Transport reactions in Homo sapiens (part 6 of 20)
Subsystem of blankName (saracardoso/Metabolic_Models), a genome-scale metabolic model of Homo sapiens. It holds 4034 reactions and 586 genes.

- citrulline [extracellular] + homoserine [cytosol] -> citrulline [cytosol] + homoserine [extracellular]. MAR05985, encoded by SLC7A9 and SLC7A6 and SLC3A1. PMID 14770309, 14770310.
- citrulline [cytosol] + homoserine [extracellular] + Na+ [extracellular] -> citrulline [extracellular] + homoserine [cytosol] + Na+ [cytosol]. MAR05901, encoded by SLC7A6. PMID 14770309, 14770310.
- citrulline [extracellular] + isoleucine [cytosol] -> citrulline [cytosol] + isoleucine [extracellular]. MAR05986, encoded by SLC7A9 and SLC7A6 and SLC3A1. PMID 14770309, 14770310.
- citrulline [cytosol] + isoleucine [extracellular] + Na+ [extracellular] -> citrulline [extracellular] + isoleucine [cytosol] + Na+ [cytosol]. MAR05906, encoded by SLC7A6. PMID 14770309, 14770310.
- isoleucine [cytosol] -> isoleucine [extracellular]. MAR05092, encoded by (SLC7A8 and SLC3A2) or SLC7A2 or SLC7A5 or SLC36A1 or SLC7A1 or SLC43A1 or SLC7A7 or SLC7A3 or SLC43A2. PMID 12930836, 16288981, 911815, 10049700, 10574970, 11389679, 11557028, 11564694, 12824232, 14574404. Closed in the default model.
- isoleucine [extracellular] + Na+ [extracellular] -> isoleucine [cytosol] + Na+ [cytosol]. MAR05316, encoded by SLC6A15 or SLC6A19 or SLC6A14. PMID 12930836, 17322374. Closed in the default model.
- glycine [cytosol] + isoleucine [extracellular] <-> glycine [extracellular] + isoleucine [cytosol]. MAR05472, encoded by SLC7A5. PMID 14770309, 14770310.
- glycine [extracellular] + Na+ [extracellular] -> glycine [cytosol] + Na+ [cytosol]. MAR05320, encoded by SLC38A1 or SLC38A2 or SLC38A4 or SLC6A19 or SLC6A14. PMID 12845534, 10823827, 11452978, 15632147.
- glycine [cytosol] + serine [extracellular] -> glycine [extracellular] + serine [cytosol]. MAR05460, encoded by SLC7A5 or SLC7A10 or SLC3A2. PMID 14770309, 14770310. Closed in the default model.
- glycine [cytosol] + tryptophan [extracellular] <-> glycine [extracellular] + tryptophan [cytosol]. MAR05462, encoded by SLC7A5. PMID 14770309, 14770310.
- glycine [cytosol] + phenylalanine [extracellular] <-> glycine [extracellular] + phenylalanine [cytosol]. MAR05463, encoded by SLC7A5. PMID 14770309, 14770310.
- glycine [cytosol] + tyrosine [extracellular] <-> glycine [extracellular] + tyrosine [cytosol]. MAR05464, encoded by SLC7A5. PMID 14770309, 14770310.
- glycine [cytosol] + leucine [extracellular] <-> glycine [extracellular] + leucine [cytosol]. MAR05466, encoded by SLC7A5. PMID 14770309, 14770310.
- glycine [cytosol] + proline [extracellular] <-> glycine [extracellular] + proline [cytosol]. MAR05467, encoded by SLC7A5. PMID 14770309, 14770310.
- glycine [cytosol] + valine [extracellular] <-> glycine [extracellular] + valine [cytosol]. MAR05469, encoded by SLC7A5. PMID 14770309, 14770310.
- glycine [cytosol] + homoserine [extracellular] <-> glycine [extracellular] + homoserine [cytosol]. MAR05471, encoded by SLC7A5. PMID 14770309, 14770310.
- glutamine [cytosol] + glycine [extracellular] + Na+ [extracellular] -> glutamine [extracellular] + glycine [cytosol] + Na+ [cytosol]. MAR05588, encoded by SLC7A6 or SLC7A5. PMID 14770309, 14770310.
- glutamine [cytosol] + leucine [extracellular] <-> glutamine [extracellular] + leucine [cytosol]. MAR05493, encoded by SLC7A5. PMID 14770309, 14770310.
- glutamine [cytosol] + proline [extracellular] <-> glutamine [extracellular] + proline [cytosol]. MAR05494, encoded by SLC7A5. PMID 14770309, 14770310.
- glutamine [cytosol] + valine [extracellular] <-> glutamine [extracellular] + valine [cytosol]. MAR05496, encoded by SLC7A5. PMID 14770309, 14770310.
- glutamine [cytosol] + homoserine [extracellular] <-> glutamine [extracellular] + homoserine [cytosol]. MAR05498, encoded by SLC7A5. PMID 14770309, 14770310.
- glutamine [cytosol] + isoleucine [extracellular] <-> glutamine [extracellular] + isoleucine [cytosol]. MAR05499, encoded by SLC7A5. PMID 14770309, 14770310.
- glutamine [extracellular] + glycine [cytosol] + Na+ [extracellular] -> glutamine [cytosol] + glycine [extracellular] + Na+ [cytosol]. MAR05617, encoded by SLC7A6 or SLC7A5. PMID 14770309, 14770310.
- glutamine [cytosol] + threonine [extracellular] -> glutamine [extracellular] + threonine [cytosol]. MAR05497, encoded by SLC7A5 or SLC7A10 or SLC3A2. PMID 14770309, 14770310. Closed in the default model.
- glutamine [extracellular] + Na+ [extracellular] + serine [cytosol] -> glutamine [cytosol] + Na+ [cytosol] + serine [extracellular]. MAR05619, encoded by SLC7A6 or SLC1A5. PMID 14770309, 14770310.
- glutamine [cytosol] + Na+ [extracellular] + serine [extracellular] -> glutamine [extracellular] + Na+ [cytosol] + serine [cytosol]. MAR05634, encoded by SLC7A6 or SLC1A5. PMID 14770309, 14770310.
- glutamine [extracellular] + methionine [cytosol] + Na+ [extracellular] -> glutamine [cytosol] + methionine [extracellular] + Na+ [cytosol]. MAR05620, encoded by SLC7A6 or SLC7A5. PMID 14770309, 14770310.
- glutamine [cytosol] + methionine [extracellular] + Na+ [extracellular] -> glutamine [extracellular] + methionine [cytosol] + Na+ [cytosol]. MAR05649, encoded by SLC7A6 or SLC7A5. PMID 14770309, 14770310.
- glutamine [extracellular] + Na+ [extracellular] + tryptophan [cytosol] -> glutamine [cytosol] + Na+ [cytosol] + tryptophan [extracellular]. MAR05621, encoded by SLC7A6 or SLC7A5. PMID 14770309, 14770310.
- glutamine [cytosol] + Na+ [extracellular] + tryptophan [extracellular] -> glutamine [extracellular] + Na+ [cytosol] + tryptophan [cytosol]. MAR05664, encoded by SLC7A6 or SLC7A5. PMID 14770309, 14770310.
- glutamine [extracellular] + Na+ [extracellular] + phenylalanine [cytosol] -> glutamine [cytosol] + Na+ [cytosol] + phenylalanine [extracellular]. MAR05622, encoded by SLC7A6 or SLC7A5. PMID 14770309, 14770310.
- glutamine [cytosol] + Na+ [extracellular] + phenylalanine [extracellular] -> glutamine [extracellular] + Na+ [cytosol] + phenylalanine [cytosol]. MAR05679, encoded by SLC7A6. PMID 14770309, 14770310.
- glutamine [extracellular] + Na+ [extracellular] + tyrosine [cytosol] -> glutamine [cytosol] + Na+ [cytosol] + tyrosine [extracellular]. MAR05623, encoded by SLC7A6 or SLC7A5. PMID 14770309, 14770310.
- glutamine [cytosol] + Na+ [extracellular] + tyrosine [extracellular] -> glutamine [extracellular] + Na+ [cytosol] + tyrosine [cytosol]. MAR05694, encoded by SLC7A6. PMID 14770309, 14770310.
- cysteine [cytosol] + glutamine [extracellular] + Na+ [extracellular] -> cysteine [extracellular] + glutamine [cytosol] + Na+ [cytosol]. MAR05624, encoded by SLC7A6 or SLC1A5. PMID 14770309, 14770310.
- cysteine [cytosol] + valine [extracellular] <-> cysteine [extracellular] + valine [cytosol]. MAR05553, encoded by SLC7A5. PMID 14770309, 14770310.
- cysteine [cytosol] + threonine [extracellular] <-> cysteine [extracellular] + threonine [cytosol]. MAR05554, encoded by SLC7A5. PMID 14770309, 14770310.
- cysteine [cytosol] + homoserine [extracellular] <-> cysteine [extracellular] + homoserine [cytosol]. MAR05555, encoded by SLC7A5. PMID 14770309, 14770310.
- cysteine [cytosol] + isoleucine [extracellular] <-> cysteine [extracellular] + isoleucine [cytosol]. MAR05556, encoded by SLC7A5. PMID 14770309, 14770310.
- cysteine [extracellular] + glycine [cytosol] + Na+ [extracellular] -> cysteine [cytosol] + glycine [extracellular] + Na+ [cytosol]. MAR05707, encoded by SLC7A6. PMID 14770309, 14770310.
- cysteine [cytosol] + glycine [extracellular] + Na+ [extracellular] -> cysteine [extracellular] + glycine [cytosol] + Na+ [cytosol]. MAR05594, encoded by SLC7A6 or SLC7A5. PMID 14770309, 14770310.
- cysteine [extracellular] + glutamine [cytosol] + Na+ [extracellular] -> cysteine [cytosol] + glutamine [extracellular] + Na+ [cytosol]. MAR05709, encoded by SLC7A6 or SLC1A5 or SLC1A4. PMID 14770309, 14770310.
- cysteine [cytosol] + Na+ [extracellular] + serine [extracellular] -> cysteine [extracellular] + Na+ [cytosol] + serine [cytosol]. MAR05639, encoded by SLC7A6 or SLC1A5 or SLC1A4. PMID 14770309, 14770310.
- cysteine [extracellular] + Na+ [extracellular] + serine [cytosol] -> cysteine [cytosol] + Na+ [cytosol] + serine [extracellular]. MAR05710, encoded by SLC7A6 or SLC1A5 or SLC1A4. PMID 14770309, 14770310.
- cysteine [cytosol] + methionine [extracellular] + Na+ [extracellular] -> cysteine [extracellular] + methionine [cytosol] + Na+ [cytosol]. MAR05654, encoded by SLC7A6 or SLC7A5. PMID 14770309, 14770310.
- cysteine [extracellular] + methionine [cytosol] + Na+ [extracellular] -> cysteine [cytosol] + methionine [extracellular] + Na+ [cytosol]. MAR05711, encoded by SLC7A6. PMID 14770309, 14770310.
- cysteine [cytosol] + Na+ [extracellular] + tryptophan [extracellular] -> cysteine [extracellular] + Na+ [cytosol] + tryptophan [cytosol]. MAR05669, encoded by SLC7A6 or SLC7A5. PMID 14770309, 14770310.
- cysteine [extracellular] + Na+ [extracellular] + tryptophan [cytosol] -> cysteine [cytosol] + Na+ [cytosol] + tryptophan [extracellular]. MAR05712, encoded by SLC7A6. PMID 14770309, 14770310.
- cysteine [cytosol] + Na+ [extracellular] + phenylalanine [extracellular] -> cysteine [extracellular] + Na+ [cytosol] + phenylalanine [cytosol]. MAR05684, encoded by SLC7A6. PMID 14770309, 14770310.
- cysteine [extracellular] + Na+ [extracellular] + phenylalanine [cytosol] -> cysteine [cytosol] + Na+ [cytosol] + phenylalanine [extracellular]. MAR05713, encoded by SLC7A6. PMID 14770309, 14770310.
- cysteine [cytosol] + Na+ [extracellular] + tyrosine [extracellular] -> cysteine [extracellular] + Na+ [cytosol] + tyrosine [cytosol]. MAR05699, encoded by SLC7A6. PMID 14770309, 14770310.
- cysteine [extracellular] + Na+ [extracellular] + tyrosine [cytosol] -> cysteine [cytosol] + Na+ [cytosol] + tyrosine [extracellular]. MAR05714, encoded by SLC7A6. PMID 14770309, 14770310.
- cysteine [cytosol] + leucine [extracellular] + Na+ [extracellular] -> cysteine [extracellular] + leucine [cytosol] + Na+ [cytosol]. MAR05730, encoded by SLC7A6. PMID 14770309, 14770310.
- cysteine [extracellular] + leucine [cytosol] + Na+ [extracellular] -> cysteine [cytosol] + leucine [extracellular] + Na+ [cytosol]. MAR05715, encoded by SLC7A6. PMID 14770309, 14770310.
- cysteine [cytosol] + Na+ [extracellular] + proline [extracellular] -> cysteine [extracellular] + Na+ [cytosol] + proline [cytosol]. MAR05745, encoded by SLC7A6. PMID 14770309, 14770310.
- cysteine [extracellular] + Na+ [extracellular] + proline [cytosol] -> cysteine [cytosol] + Na+ [cytosol] + proline [extracellular]. MAR05716, encoded by SLC7A6. PMID 14770309, 14770310.
- cysteine [cytosol] + Na+ [extracellular] + valine [extracellular] -> cysteine [extracellular] + Na+ [cytosol] + valine [cytosol]. MAR05775, encoded by SLC7A6. PMID 14770309, 14770310.
- cysteine [extracellular] + Na+ [extracellular] + valine [cytosol] -> cysteine [cytosol] + Na+ [cytosol] + valine [extracellular]. MAR05718, encoded by SLC7A6. PMID 14770309, 14770310.
- cysteine [cytosol] + Na+ [extracellular] + threonine [extracellular] -> cysteine [extracellular] + Na+ [cytosol] + threonine [cytosol]. MAR05790, encoded by SLC7A6 or SLC1A5 or SLC1A4. PMID 14770309, 14770310.
- cysteine [extracellular] + Na+ [extracellular] + threonine [cytosol] -> cysteine [cytosol] + Na+ [cytosol] + threonine [extracellular]. MAR05719, encoded by SLC7A6 or SLC1A5 or SLC1A4 or SLC7A11. PMID 14770309, 14770310. Closed in the default model.
- cysteine [cytosol] + homoserine [extracellular] + Na+ [extracellular] -> cysteine [extracellular] + homoserine [cytosol] + Na+ [cytosol]. MAR05805, encoded by SLC7A6. PMID 14770309, 14770310.
- cysteine [extracellular] + homoserine [cytosol] + Na+ [extracellular] -> cysteine [cytosol] + homoserine [extracellular] + Na+ [cytosol]. MAR05720, encoded by SLC7A6. PMID 14770309, 14770310.
- cysteine [cytosol] + isoleucine [extracellular] + Na+ [extracellular] -> cysteine [extracellular] + isoleucine [cytosol] + Na+ [cytosol]. MAR05820, encoded by SLC7A6. PMID 14770309, 14770310.
- cysteine [extracellular] + isoleucine [cytosol] + Na+ [extracellular] -> cysteine [cytosol] + isoleucine [extracellular] + Na+ [cytosol]. MAR05721, encoded by SLC7A6. PMID 14770309, 14770310.
- cysteine [cytosol] + lysine [extracellular] -> cysteine [extracellular] + lysine [cytosol]. MAR05915, encoded by SLC7A9 and SLC7A6 and SLC3A1. PMID 14770309, 14770310.
- cysteine [extracellular] + lysine [cytosol] + Na+ [extracellular] -> cysteine [cytosol] + lysine [extracellular] + Na+ [cytosol]. MAR05867, encoded by SLC7A6. PMID 14770309, 14770310.
- cysteine [cytosol] + ornithine [extracellular] -> cysteine [extracellular] + ornithine [cytosol]. MAR05947, encoded by SLC7A9 and SLC7A6 and SLC3A1. PMID 14770309, 14770310.
- cysteine [extracellular] + Na+ [extracellular] + ornithine [cytosol] -> cysteine [cytosol] + Na+ [cytosol] + ornithine [extracellular]. MAR05869, encoded by SLC7A6. PMID 14770309, 14770310.
- cysteine [cytosol] + histidine [extracellular] -> cysteine [extracellular] + histidine [cytosol]. MAR05963, encoded by SLC7A9 and SLC7A6 and SLC3A1. PMID 14770309, 14770310.
- cysteine [extracellular] + histidine [cytosol] + Na+ [extracellular] -> cysteine [cytosol] + histidine [extracellular] + Na+ [cytosol]. MAR05870, encoded by SLC7A6. PMID 14770309, 14770310.
- cysteine [cytosol] -> cysteine [mitochondria]. MAR05121, no gene assigned. PMID 911815, 12930836, 16288981.
- cysteine [extracellular] + H+ [cytosol] + Na+ [extracellular] <-> cysteine [cytosol] + H+ [extracellular] + Na+ [cytosol]. Transport of L-Cysteine with Symport of Sodium And Antiport of Proton by Snat5 Transporter, encoded by SLC38A5. PMID 12845534, 4652039, 18195088.
- histidine [extracellular] + Na+ [extracellular] -> histidine [cytosol] + Na+ [cytosol]. MAR05333, encoded by SLC38A2 or SLC38A4 or SLC6A14. PMID 10823827, 12845534.
- histidine [cytosol] -> histidine [extracellular]. MAR05070, encoded by (SLC7A8 and SLC3A2) or SLC7A2 or SLC7A5 or SLC36A1 or SLC7A1 or SLC43A1 or SLC7A7 or SLC7A3 or SLC43A2. PMID 14770310, 11004451, 15465786, 16082501, 17466261, 7718542, 10049700, 10072483, 10391915, 10574970, 11311135, 11389679, 11557028, 11564694, 11742812, 11827462, 12117417, 12824232, 14574404, 7690540, 9751058, 9759917, 12883891, 16288981, 1904693, 4424190, 6432599, 9868191. Closed in the default model.
- H+ [cytosol] + histidine [extracellular] + 2 Na+ [extracellular] -> H+ [extracellular] + histidine [cytosol] + 2 Na+ [cytosol]. MAR05335, encoded by SLC38A3.
- histidine [cytosol] + lysine [extracellular] <-> histidine [extracellular] + lysine [cytosol]. MAR05580, encoded by SLC7A6 or SLC7A5. PMID 14770309, 14770310.
- histidine [cytosol] + ornithine [extracellular] <-> histidine [extracellular] + ornithine [cytosol]. MAR05585, encoded by SLC7A6 or SLC7A5. PMID 14770309, 14770310.
- glycine [cytosol] + histidine [extracellular] -> glycine [extracellular] + histidine [cytosol]. MAR05955, encoded by SLC7A9 and SLC7A6 and SLC3A1. PMID 14770309, 14770310.
- glycine [extracellular] + Na+ [extracellular] + serine [cytosol] -> glycine [cytosol] + Na+ [cytosol] + serine [extracellular]. MAR05589, encoded by SLC7A6 or SLC7A5. PMID 14770309, 14770310.
- glycine [cytosol] + threonine [extracellular] -> glycine [extracellular] + threonine [cytosol]. MAR05470, encoded by SLC7A5 or SLC7A10 or SLC3A2. PMID 14770309, 14770310. Closed in the default model.
- glycine [extracellular] + methionine [cytosol] + Na+ [extracellular] -> glycine [cytosol] + methionine [extracellular] + Na+ [cytosol]. MAR05590, encoded by SLC7A6 or SLC7A5. PMID 14770309, 14770310.
- glycine [cytosol] + Na+ [extracellular] + serine [extracellular] -> glycine [extracellular] + Na+ [cytosol] + serine [cytosol]. MAR05632, encoded by SLC7A6 or SLC7A5. PMID 14770309, 14770310.
- glycine [extracellular] + Na+ [extracellular] + tryptophan [cytosol] -> glycine [cytosol] + Na+ [cytosol] + tryptophan [extracellular]. MAR05591, encoded by SLC7A6 or SLC7A5. PMID 14770309, 14770310.
- glycine [cytosol] + methionine [extracellular] + Na+ [extracellular] -> glycine [extracellular] + methionine [cytosol] + Na+ [cytosol]. MAR05647, encoded by SLC7A6 or SLC7A5. PMID 14770309, 14770310.
- glycine [extracellular] + Na+ [extracellular] + phenylalanine [cytosol] -> glycine [cytosol] + Na+ [cytosol] + phenylalanine [extracellular]. MAR05592, encoded by SLC7A6 or SLC7A5. PMID 14770309, 14770310.
- glycine [cytosol] + Na+ [extracellular] + tryptophan [extracellular] -> glycine [extracellular] + Na+ [cytosol] + tryptophan [cytosol]. MAR05662, encoded by SLC7A6 or SLC7A5. PMID 14770309, 14770310.
- glycine [extracellular] + Na+ [extracellular] + tyrosine [cytosol] -> glycine [cytosol] + Na+ [cytosol] + tyrosine [extracellular]. MAR05593, encoded by SLC7A6 or SLC7A5. PMID 14770309, 14770310.
- glycine [cytosol] + Na+ [extracellular] + phenylalanine [extracellular] -> glycine [extracellular] + Na+ [cytosol] + phenylalanine [cytosol]. MAR05677, encoded by SLC7A6. PMID 14770309, 14770310.
- glycine [extracellular] + leucine [cytosol] + Na+ [extracellular] -> glycine [cytosol] + leucine [extracellular] + Na+ [cytosol]. MAR05595, encoded by SLC7A6 or SLC7A5. PMID 14770309, 14770310.
- glycine [cytosol] + Na+ [extracellular] + tyrosine [extracellular] -> glycine [extracellular] + Na+ [cytosol] + tyrosine [cytosol]. MAR05692, encoded by SLC7A6. PMID 14770309, 14770310.
- glycine [extracellular] + Na+ [extracellular] + proline [cytosol] -> glycine [cytosol] + Na+ [cytosol] + proline [extracellular]. MAR05596, encoded by SLC7A6 or SLC7A5. PMID 14770309, 14770310.
- glycine [cytosol] + leucine [extracellular] + Na+ [extracellular] -> glycine [extracellular] + leucine [cytosol] + Na+ [cytosol]. MAR05722, encoded by SLC7A6. PMID 14770309, 14770310.
- glycine [extracellular] + Na+ [extracellular] + valine [cytosol] -> glycine [cytosol] + Na+ [cytosol] + valine [extracellular]. MAR05598, encoded by SLC7A6 or SLC7A5. PMID 14770309, 14770310.
- glycine [cytosol] + Na+ [extracellular] + proline [extracellular] -> glycine [extracellular] + Na+ [cytosol] + proline [cytosol]. MAR05737, encoded by SLC7A6. PMID 14770309, 14770310.
- glycine [extracellular] + Na+ [extracellular] + threonine [cytosol] -> glycine [cytosol] + Na+ [cytosol] + threonine [extracellular]. MAR05599, encoded by SLC7A6 or SLC7A5. PMID 14770309, 14770310.
- glycine [cytosol] + Na+ [extracellular] + valine [extracellular] -> glycine [extracellular] + Na+ [cytosol] + valine [cytosol]. MAR05767, encoded by SLC7A6. PMID 14770309, 14770310.
- glycine [extracellular] + homoserine [cytosol] + Na+ [extracellular] -> glycine [cytosol] + homoserine [extracellular] + Na+ [cytosol]. MAR05600, encoded by SLC7A6 or SLC7A5. PMID 14770309, 14770310.
- glycine [cytosol] + Na+ [extracellular] + threonine [extracellular] -> glycine [extracellular] + Na+ [cytosol] + threonine [cytosol]. MAR05782, encoded by SLC7A6. PMID 14770309, 14770310.
- glycine [extracellular] + isoleucine [cytosol] + Na+ [extracellular] -> glycine [cytosol] + isoleucine [extracellular] + Na+ [cytosol]. MAR05601, encoded by SLC7A6 or SLC7A5. PMID 14770309, 14770310.
- glycine [cytosol] + homoserine [extracellular] + Na+ [extracellular] -> glycine [extracellular] + homoserine [cytosol] + Na+ [cytosol]. MAR05797, encoded by SLC7A6. PMID 14770309, 14770310.
- glycine [extracellular] + lysine [cytosol] + Na+ [extracellular] -> glycine [cytosol] + lysine [extracellular] + Na+ [cytosol]. MAR05827, encoded by SLC7A6. PMID 14770309, 14770310.
- glycine [cytosol] + isoleucine [extracellular] + Na+ [extracellular] -> glycine [extracellular] + isoleucine [cytosol] + Na+ [cytosol]. MAR05812, encoded by SLC7A6. PMID 14770309, 14770310.
- glycine [extracellular] + Na+ [extracellular] + ornithine [cytosol] -> glycine [cytosol] + Na+ [cytosol] + ornithine [extracellular]. MAR05829, encoded by SLC7A6. PMID 14770309, 14770310.
- glycine [cytosol] + lysine [extracellular] -> glycine [extracellular] + lysine [cytosol]. MAR05907, encoded by SLC7A9 and SLC7A6 and SLC3A1. PMID 14770309, 14770310.
- glycine [extracellular] + histidine [cytosol] + Na+ [extracellular] -> glycine [cytosol] + histidine [extracellular] + Na+ [cytosol]. MAR05830, encoded by SLC7A6. PMID 14770309, 14770310.
- glycine [cytosol] + ornithine [extracellular] -> glycine [extracellular] + ornithine [cytosol]. MAR05939, encoded by SLC7A9 and SLC7A6 and SLC3A1. PMID 14770309, 14770310.
- glycine [extracellular] + H+ [extracellular] -> glycine [cytosol] + H+ [cytosol]. MAR06371, encoded by SLC36A1 or SLC36A4 or SLC36A3 or SLC36A2. PMID 12748860.
- D-alanine [cytosol] + glycine [extracellular] <-> D-alanine [extracellular] + glycine [cytosol]. MAR07644, encoded by SLC7A10 and SLC3A2.
- D-alanine [cytosol] + glutamine [extracellular] <-> D-alanine [extracellular] + glutamine [cytosol]. MAR07643, encoded by SLC7A10 and SLC3A2.
- D-alanine [extracellular] + H+ [extracellular] -> D-alanine [cytosol] + H+ [cytosol]. MAR07645, encoded by SLC36A1.
- D-alanine [cytosol] -> D-alanine [peroxisome]. MAR07646, encoded by SLC36A1.
- D-alanine [extracellular] -> D-alanine [cytosol]. MAR09190, encoded by SLC7A10 and SLC3A2.
- glutamine [cytosol] + leucine [extracellular] + Na+ [extracellular] -> glutamine [extracellular] + leucine [cytosol] + Na+ [cytosol]. MAR05724, encoded by SLC7A6. PMID 14770309, 14770310.
- glutamine [extracellular] + leucine [cytosol] + Na+ [extracellular] -> glutamine [cytosol] + leucine [extracellular] + Na+ [cytosol]. MAR05625, encoded by SLC7A6 or SLC7A5. PMID 14770309, 14770310.
- glutamine [cytosol] + Na+ [extracellular] + proline [extracellular] -> glutamine [extracellular] + Na+ [cytosol] + proline [cytosol]. MAR05739, encoded by SLC7A6. PMID 14770309, 14770310.
- glutamine [extracellular] + Na+ [extracellular] + proline [cytosol] -> glutamine [cytosol] + Na+ [cytosol] + proline [extracellular]. MAR05626, encoded by SLC7A6 or SLC7A5. PMID 14770309, 14770310.
- glutamine [cytosol] + Na+ [extracellular] + valine [extracellular] -> glutamine [extracellular] + Na+ [cytosol] + valine [cytosol]. MAR05769, encoded by SLC7A6. PMID 14770309, 14770310.
- glutamine [extracellular] + Na+ [extracellular] + valine [cytosol] -> glutamine [cytosol] + Na+ [cytosol] + valine [extracellular]. MAR05628, encoded by SLC7A6 or SLC7A5. PMID 14770309, 14770310.
- glutamine [cytosol] + Na+ [extracellular] + threonine [extracellular] -> glutamine [extracellular] + Na+ [cytosol] + threonine [cytosol]. MAR05784, encoded by SLC7A6 or SLC1A5. PMID 14770309, 14770310.
- glutamine [extracellular] + Na+ [extracellular] + threonine [cytosol] -> glutamine [cytosol] + Na+ [cytosol] + threonine [extracellular]. MAR05629, encoded by SLC7A6 or SLC1A5. PMID 14770309, 14770310.
- glutamine [cytosol] + homoserine [extracellular] + Na+ [extracellular] -> glutamine [extracellular] + homoserine [cytosol] + Na+ [cytosol]. MAR05799, encoded by SLC7A6. PMID 14770309, 14770310.
- glutamine [extracellular] + homoserine [cytosol] + Na+ [extracellular] -> glutamine [cytosol] + homoserine [extracellular] + Na+ [cytosol]. MAR05630, encoded by SLC7A6 or SLC7A5. PMID 14770309, 14770310.
- glutamine [cytosol] + isoleucine [extracellular] + Na+ [extracellular] -> glutamine [extracellular] + isoleucine [cytosol] + Na+ [cytosol]. MAR05814, encoded by SLC7A6. PMID 14770309, 14770310.
- glutamine [extracellular] + isoleucine [cytosol] + Na+ [extracellular] -> glutamine [cytosol] + isoleucine [extracellular] + Na+ [cytosol]. MAR05631, encoded by SLC7A6 or SLC7A5. PMID 14770309, 14770310.
- glutamine [cytosol] + lysine [extracellular] -> glutamine [extracellular] + lysine [cytosol]. MAR05909, encoded by SLC7A9 and SLC7A6 and SLC3A1. PMID 14770309, 14770310.
- glutamine [extracellular] + lysine [cytosol] + Na+ [extracellular] -> glutamine [cytosol] + lysine [extracellular] + Na+ [cytosol]. MAR05837, encoded by SLC7A6. PMID 14770309, 14770310.
- glutamine [cytosol] + ornithine [extracellular] -> glutamine [extracellular] + ornithine [cytosol]. MAR05941, encoded by SLC7A9 and SLC7A6 and SLC3A1. PMID 14770309, 14770310.
- glutamine [extracellular] + Na+ [extracellular] + ornithine [cytosol] -> glutamine [cytosol] + Na+ [cytosol] + ornithine [extracellular]. MAR05839, encoded by SLC7A6. PMID 14770309, 14770310.
- glutamine [cytosol] + histidine [extracellular] -> glutamine [extracellular] + histidine [cytosol]. MAR05957, encoded by SLC7A9 and SLC7A6 and SLC3A1. PMID 14770309, 14770310.
- glutamine [extracellular] + histidine [cytosol] + Na+ [extracellular] -> glutamine [cytosol] + histidine [extracellular] + Na+ [cytosol]. MAR05840, encoded by SLC7A6. PMID 14770309, 14770310.
- D-serine [cytosol] + glutamine [extracellular] <-> D-serine [extracellular] + glutamine [cytosol]. MAR08733, encoded by SLC7A10 and SLC3A2.
- D-serine [cytosol] + glycine [extracellular] <-> D-serine [extracellular] + glycine [cytosol]. MAR08734, encoded by SLC7A10 and SLC3A2.
- D-serine [extracellular] -> D-serine [cytosol]. MAR09191, encoded by SLC7A10 and SLC3A2.
- ATP [cytosol] + 3 glycine [cytosol] + H2O [cytosol] -> ADP [cytosol] + 3 glycine [extracellular] + H+ [cytosol] + Pi [cytosol]. MAR07737, encoded by SLC32A1. Closed in the default model.
- glycine [extracellular] + H+ [cytosol] + Na+ [extracellular] -> glycine [cytosol] + H+ [extracellular] + Na+ [cytosol]. MAR09606, encoded by SLC38A5.
- glycine [cytosol] <-> glycine [mitochondria]. MAR05124, encoded by SLC25A38. PMID 27476175.
- glycine [cytosol] <-> glycine [peroxisome]. MAR03848, no gene assigned.
- glycine [lysosome] + H+ [lysosome] <-> glycine [cytosol] + H+ [cytosol]. Transport of Glycine   via Proton Symport, Reversible, Lysosomal (EC 2.7.1.31), encoded by SLC36A1. PMID 11390972, 11959859.
- ATP [cytosol] + glycine [cytosol] + H2O [cytosol] -> ADP [cytosol] + glycine [extracellular] + H+ [cytosol] + Pi [cytosol]. Secretion of Glycine  via Secretory Vesicle (ATP Driven), encoded by SLC32A1. PMID 12750892, 15383652. Closed in the default model.
- chloride [extracellular] + glycine [extracellular] + Na+ [extracellular] -> chloride [cytosol] + glycine [cytosol] + Na+ [cytosol]. MAR09616, encoded by SLC6A5 or SLC6A9. Closed in the default model.
- H2O + L-Prolinylglycine <-> glycine + proline in the cytosol. Hydrolysis of Glycylproline, encoded by PEPD. PMID 15552267.
- H2O + Glycylproline <-> glycine + proline in the cytosol. Hydrolysis of Prolylglycine, encoded by PEPD. PMID 14580160, 2317925, 18340504.
- proline [cytosol] -> proline [extracellular]. MAR05087, encoded by SLC7A2 or SLC7A8 or SLC7A5 or SLC36A1 or SLC7A1 or SLC43A1 or SLC7A7 or SLC7A3 or SLC43A2. PMID 12930836, 16288981, 911815, 10049700, 10574970, 11389679, 11557028, 11564694, 12824232, 14574404. Closed in the default model.
- Na+ [extracellular] + proline [extracellular] -> Na+ [cytosol] + proline [cytosol]. MAR05322, encoded by SLC6A7 or SLC6A15 or SLC38A1 or SLC38A2 or SLC38A4 or SLC6A20. PMID 12845534, 10823827, 11452978, 15632147. Closed in the default model.
- proline [cytosol] + serine [extracellular] <-> proline [extracellular] + serine [cytosol]. MAR05506, encoded by SLC7A5. PMID 14770309, 14770310.
- methionine [cytosol] + proline [extracellular] <-> methionine [extracellular] + proline [cytosol]. MAR05517, encoded by SLC7A5. PMID 14770309, 14770310.
- methionine [cytosol] + serine [extracellular] <-> methionine [extracellular] + serine [cytosol]. MAR05500, encoded by SLC7A5. PMID 14770309, 14770310.
- methionine [cytosol] + tryptophan [extracellular] <-> methionine [extracellular] + tryptophan [cytosol]. MAR05512, encoded by SLC7A5. PMID 14770309, 14770310.
- methionine [cytosol] + phenylalanine [extracellular] <-> methionine [extracellular] + phenylalanine [cytosol]. MAR05513, encoded by SLC7A5. PMID 14770309, 14770310.
- methionine [cytosol] + tyrosine [extracellular] <-> methionine [extracellular] + tyrosine [cytosol]. MAR05514, encoded by SLC7A5. PMID 14770309, 14770310.
- leucine [cytosol] + methionine [extracellular] <-> leucine [extracellular] + methionine [cytosol]. MAR05516, encoded by SLC7A5 and SLC3A2. PMID 14770309, 14770310.
- leucine [extracellular] + Na+ [extracellular] -> leucine [cytosol] + Na+ [cytosol]. MAR05315, encoded by SLC7A2 or SLC6A15 or SLC38A1 or SLC38A2 or SLC38A4 or SLC7A1 or SLC7A3 or SLC3A2 or SLC6A19 or SLC6A14. PMID 12930836, 17322374. Closed in the default model.
- leucine [cytosol] -> leucine [extracellular]. MAR05085, encoded by (SLC7A8 and SLC3A2) or SLC7A2 or SLC7A5 or SLC36A1 or SLC7A1 or SLC43A1 or SLC7A7 or SLC7A3 or SLC43A2. PMID 12930836, 16288981, 911815, 10049700, 10574970, 11389679, 11557028, 11564694, 12824232, 14574404. Closed in the default model.
- leucine [cytosol] + serine [extracellular] <-> leucine [extracellular] + serine [cytosol]. MAR05505, encoded by SLC7A5. PMID 14770309, 14770310.
- leucine [cytosol] + tryptophan [extracellular] <-> leucine [extracellular] + tryptophan [cytosol]. MAR05526, encoded by SLC7A5. PMID 14770309, 14770310.
- leucine [cytosol] + tyrosine [extracellular] <-> leucine [extracellular] + tyrosine [cytosol]. MAR05543, encoded by SLC7A5. PMID 14770309, 14770310.
- leucine [cytosol] + proline [extracellular] <-> leucine [extracellular] + proline [cytosol]. MAR05557, encoded by SLC7A5. PMID 14770309, 14770310.
- leucine [cytosol] + valine [extracellular] <-> leucine [extracellular] + valine [cytosol]. MAR05559, encoded by SLC7A5. PMID 14770309, 14770310.
- leucine [cytosol] + threonine [extracellular] <-> leucine [extracellular] + threonine [cytosol]. MAR05560, encoded by SLC7A5. PMID 14770309, 14770310.
- homoserine [cytosol] + leucine [extracellular] <-> homoserine [extracellular] + leucine [cytosol]. MAR05561, encoded by SLC7A5. PMID 14770309, 14770310.
- homoserine [cytosol] <-> homoserine [extracellular]. MAR05441, encoded by SLC43A1. PMID 12930836, 16288981, 911815, 10049700, 10574970, 11389679, 11557028, 11564694, 12824232, 14574404.
- homoserine [cytosol] + serine [extracellular] <-> homoserine [extracellular] + serine [cytosol]. MAR05510, encoded by SLC7A5. PMID 14770309, 14770310.
- homoserine [cytosol] + methionine [extracellular] <-> homoserine [extracellular] + methionine [cytosol]. MAR05521, encoded by SLC7A5. PMID 14770309, 14770310.
- homoserine [cytosol] + tyrosine [extracellular] <-> homoserine [extracellular] + tyrosine [cytosol]. MAR05548, encoded by SLC7A5. PMID 14770309, 14770310.
- homoserine [cytosol] + proline [extracellular] <-> homoserine [extracellular] + proline [cytosol]. MAR05566, encoded by SLC7A5. PMID 14770309, 14770310.
- homoserine [cytosol] + valine [extracellular] <-> homoserine [extracellular] + valine [cytosol]. MAR05573, encoded by SLC7A5. PMID 14770309, 14770310.
- homoserine [cytosol] + threonine [extracellular] <-> homoserine [extracellular] + threonine [cytosol]. MAR05575, encoded by SLC7A5. PMID 14770309, 14770310.
- homoserine [cytosol] + isoleucine [extracellular] <-> homoserine [extracellular] + isoleucine [cytosol]. MAR05577, encoded by SLC7A5. PMID 14770309, 14770310.
- homoserine [extracellular] + Na+ [extracellular] + serine [cytosol] -> homoserine [cytosol] + Na+ [cytosol] + serine [extracellular]. MAR05800, encoded by SLC7A6. PMID 14770309, 14770310.
- homoserine [cytosol] + tryptophan [extracellular] -> homoserine [extracellular] + tryptophan [cytosol]. MAR05531, encoded by SLC7A5 or ABCA1. PMID 14770309, 14770310. Closed in the default model.
- homoserine [extracellular] + methionine [cytosol] + Na+ [extracellular] -> homoserine [cytosol] + methionine [extracellular] + Na+ [cytosol]. MAR05801, encoded by SLC7A6. PMID 14770309, 14770310.
- homoserine [cytosol] + phenylalanine [extracellular] -> homoserine [extracellular] + phenylalanine [cytosol]. MAR05540, encoded by SLC7A5 or ABCA1. PMID 14770309, 14770310. Closed in the default model.
- homoserine [extracellular] + Na+ [extracellular] + tryptophan [cytosol] -> homoserine [cytosol] + Na+ [cytosol] + tryptophan [extracellular]. MAR05802, encoded by SLC7A6. PMID 14770309, 14770310.
- homoserine [cytosol] + Na+ [extracellular] + serine [extracellular] -> homoserine [extracellular] + Na+ [cytosol] + serine [cytosol]. MAR05645, encoded by SLC7A6 or SLC7A5. PMID 14770309, 14770310.
- homoserine [extracellular] + Na+ [extracellular] + phenylalanine [cytosol] -> homoserine [cytosol] + Na+ [cytosol] + phenylalanine [extracellular]. MAR05803, encoded by SLC7A6. PMID 14770309, 14770310.
- homoserine [cytosol] + methionine [extracellular] + Na+ [extracellular] -> homoserine [extracellular] + methionine [cytosol] + Na+ [cytosol]. MAR05660, encoded by SLC7A6 or SLC7A5. PMID 14770309, 14770310.
- homoserine [extracellular] + Na+ [extracellular] + tyrosine [cytosol] -> homoserine [cytosol] + Na+ [cytosol] + tyrosine [extracellular]. MAR05804, encoded by SLC7A6. PMID 14770309, 14770310.
- homoserine [cytosol] + Na+ [extracellular] + tryptophan [extracellular] -> homoserine [extracellular] + Na+ [cytosol] + tryptophan [cytosol]. MAR05675, encoded by SLC7A6 or SLC7A5. PMID 14770309, 14770310.
- homoserine [extracellular] + leucine [cytosol] + Na+ [extracellular] -> homoserine [cytosol] + leucine [extracellular] + Na+ [cytosol]. MAR05806, encoded by SLC7A6. PMID 14770309, 14770310.
- homoserine [cytosol] + Na+ [extracellular] + phenylalanine [extracellular] -> homoserine [extracellular] + Na+ [cytosol] + phenylalanine [cytosol]. MAR05690, encoded by SLC7A6. PMID 14770309, 14770310.
- homoserine [extracellular] + Na+ [extracellular] + proline [cytosol] -> homoserine [cytosol] + Na+ [cytosol] + proline [extracellular]. MAR05807, encoded by SLC7A6. PMID 14770309, 14770310.
- homoserine [cytosol] + Na+ [extracellular] + tyrosine [extracellular] -> homoserine [extracellular] + Na+ [cytosol] + tyrosine [cytosol]. MAR05705, encoded by SLC7A6. PMID 14770309, 14770310.
- homoserine [extracellular] + Na+ [extracellular] + valine [cytosol] -> homoserine [cytosol] + Na+ [cytosol] + valine [extracellular]. MAR05809, encoded by SLC7A6. PMID 14770309, 14770310.
- homoserine [cytosol] + leucine [extracellular] + Na+ [extracellular] -> homoserine [extracellular] + leucine [cytosol] + Na+ [cytosol]. MAR05735, encoded by SLC7A6. PMID 14770309, 14770310.
- homoserine [extracellular] + Na+ [extracellular] + threonine [cytosol] -> homoserine [cytosol] + Na+ [cytosol] + threonine [extracellular]. MAR05810, encoded by SLC7A6. PMID 14770309, 14770310.
- homoserine [cytosol] + Na+ [extracellular] + proline [extracellular] -> homoserine [extracellular] + Na+ [cytosol] + proline [cytosol]. MAR05750, encoded by SLC7A6. PMID 14770309, 14770310.
- homoserine [extracellular] + isoleucine [cytosol] + Na+ [extracellular] -> homoserine [cytosol] + isoleucine [extracellular] + Na+ [cytosol]. MAR05811, encoded by SLC7A6. PMID 14770309, 14770310.
- homoserine [cytosol] + Na+ [extracellular] + valine [extracellular] -> homoserine [extracellular] + Na+ [cytosol] + valine [cytosol]. MAR05780, encoded by SLC7A6. PMID 14770309, 14770310.
- homoserine [extracellular] + lysine [cytosol] + Na+ [extracellular] -> homoserine [cytosol] + lysine [extracellular] + Na+ [cytosol]. MAR05897, encoded by SLC7A6. PMID 14770309, 14770310.
- homoserine [cytosol] + Na+ [extracellular] + threonine [extracellular] -> homoserine [extracellular] + Na+ [cytosol] + threonine [cytosol]. MAR05795, encoded by SLC7A6. PMID 14770309, 14770310.
- homoserine [extracellular] + Na+ [extracellular] + ornithine [cytosol] -> homoserine [cytosol] + Na+ [cytosol] + ornithine [extracellular]. MAR05899, encoded by SLC7A6. PMID 14770309, 14770310.
- homoserine [cytosol] + isoleucine [extracellular] + Na+ [extracellular] -> homoserine [extracellular] + isoleucine [cytosol] + Na+ [cytosol]. MAR05826, encoded by SLC7A6. PMID 14770309, 14770310.
- histidine [cytosol] + homoserine [extracellular] + Na+ [extracellular] -> histidine [extracellular] + homoserine [cytosol] + Na+ [cytosol]. MAR05900, encoded by SLC7A6. PMID 14770309, 14770310.
- histidine [extracellular] + serine [cytosol] -> histidine [cytosol] + serine [extracellular]. MAR05958, encoded by SLC7A9 and SLC7A6 and SLC3A1. PMID 14770309, 14770310.
- histidine [cytosol] + Na+ [extracellular] + serine [extracellular] -> histidine [extracellular] + Na+ [cytosol] + serine [cytosol]. MAR05845, encoded by SLC7A6. PMID 14770309, 14770310.
- histidine [extracellular] + methionine [cytosol] -> histidine [cytosol] + methionine [extracellular]. MAR05959, encoded by SLC7A9 and SLC7A6 and SLC3A1. PMID 14770309, 14770310.
- histidine [cytosol] + methionine [extracellular] + Na+ [extracellular] -> histidine [extracellular] + methionine [cytosol] + Na+ [cytosol]. MAR05850, encoded by SLC7A6. PMID 14770309, 14770310.
- histidine [extracellular] + tryptophan [cytosol] -> histidine [cytosol] + tryptophan [extracellular]. MAR05960, encoded by SLC7A9 and SLC7A6 and SLC3A1. PMID 14770309, 14770310.
- histidine [cytosol] + Na+ [extracellular] + tryptophan [extracellular] -> histidine [extracellular] + Na+ [cytosol] + tryptophan [cytosol]. MAR05855, encoded by SLC7A6. PMID 14770309, 14770310.
- histidine [extracellular] + phenylalanine [cytosol] -> histidine [cytosol] + phenylalanine [extracellular]. MAR05961, encoded by SLC7A9 and SLC7A6 and SLC3A1. PMID 14770309, 14770310.
- histidine [cytosol] + Na+ [extracellular] + phenylalanine [extracellular] -> histidine [extracellular] + Na+ [cytosol] + phenylalanine [cytosol]. MAR05860, encoded by SLC7A6. PMID 14770309, 14770310.
- histidine [extracellular] + tyrosine [cytosol] -> histidine [cytosol] + tyrosine [extracellular]. MAR05962, encoded by SLC7A9 and SLC7A6 and SLC3A1. PMID 14770309, 14770310.
- histidine [cytosol] + Na+ [extracellular] + tyrosine [extracellular] -> histidine [extracellular] + Na+ [cytosol] + tyrosine [cytosol]. MAR05865, encoded by SLC7A6. PMID 14770309, 14770310.
- histidine [extracellular] + leucine [cytosol] -> histidine [cytosol] + leucine [extracellular]. MAR05964, encoded by SLC7A9 and SLC7A6 and SLC3A1. PMID 14770309, 14770310.